Path2Models BMID000000141666: Biosynthesis of ansamycins
Organism: Acetobacter pasteurianus IFO 3283-01-42C
1 reaction and 2 genes.
The model assigns no subsystems; reactions are grouped by the KEGG pathway of their KEGG reaction, so a group may be only a fragment of its pathway. Arrows are two-way because the pipeline did not curate directions.

1. sedoheptulose-7-phosphate:D-glyceraldehyde-3-phosphate glycolaldehydetransferase, EC 2.2.1.-, 2.2.1.1
   sedoheptulose 7-phosphate(2-) + 1-deoxy-1-imino-D-erythrose 4-phosphate ⇌ 3-amino-3-deoxy-D-fructose 6-phosphate + D-ribose 5-phosphate  (intracellular)
   Genes: APA42C_00390 or APA42C_23110

Genes: APA42C_00390, APA42C_23110